Cardiolipin synthase (gene CRLS1, UniProt Q9UJA2, HMDBP03379, locus 20p13-p12.3); also called CLS, Protein GCD10 homolog (part 55 of 79)

Organism: Homo sapiens

Pathways:
Cardiolipin Biosynthesis CL(i-13:0/a-15:0/a-17:0/i-16:0) (SMP55650); Cardiolipin Biosynthesis CL(i-13:0/a-15:0/a-17:0/i-17:0) (SMP55651); Cardiolipin Biosynthesis CL(i-13:0/a-15:0/a-17:0/i-18:0) (SMP55652); Cardiolipin Biosynthesis CL(i-13:0/a-15:0/a-17:0/i-19:0) (SMP55653); Cardiolipin Biosynthesis CL(i-13:0/a-15:0/a-17:0/i-20:0) (SMP55654); Cardiolipin Biosynthesis CL(i-13:0/a-15:0/a-17:0/i-21:0) (SMP55655); Cardiolipin Biosynthesis CL(i-13:0/a-15:0/a-17:0/i-22:0) (SMP55656); Cardiolipin Biosynthesis CL(i-13:0/a-15:0/a-17:0/i-24:0) (SMP55657); Cardiolipin Biosynthesis CL(i-13:0/a-15:0/a-21:0/18:2(9Z,11Z)) (SMP55658); Cardiolipin Biosynthesis CL(i-13:0/a-15:0/a-21:0/a-13:0) (SMP55659); Cardiolipin Biosynthesis CL(i-13:0/a-15:0/a-21:0/a-15:0) (SMP55660); Cardiolipin Biosynthesis CL(i-13:0/a-15:0/a-21:0/a-17:0) (SMP55661); Cardiolipin Biosynthesis CL(i-13:0/a-15:0/a-21:0/a-21:0) (SMP55662); Cardiolipin Biosynthesis CL(i-13:0/a-15:0/a-21:0/a-25:0) (SMP55663); Cardiolipin Biosynthesis CL(i-13:0/a-15:0/a-21:0/i-12:0) (SMP55664); Cardiolipin Biosynthesis CL(i-13:0/a-15:0/a-21:0/i-13:0) (SMP55665); Cardiolipin Biosynthesis CL(i-13:0/a-15:0/a-21:0/i-14:0) (SMP55666); Cardiolipin Biosynthesis CL(i-13:0/a-15:0/a-21:0/i-15:0) (SMP55667); Cardiolipin Biosynthesis CL(i-13:0/a-15:0/a-21:0/i-16:0) (SMP55668); Cardiolipin Biosynthesis CL(i-13:0/a-15:0/a-21:0/i-17:0) (SMP55669); Cardiolipin Biosynthesis CL(i-13:0/a-15:0/a-21:0/i-18:0) (SMP55670); Cardiolipin Biosynthesis CL(i-13:0/a-15:0/a-21:0/i-19:0) (SMP55671); Cardiolipin Biosynthesis CL(i-13:0/a-15:0/a-21:0/i-20:0) (SMP55672); Cardiolipin Biosynthesis CL(i-13:0/a-15:0/a-21:0/i-21:0) (SMP55673); Cardiolipin Biosynthesis CL(i-13:0/a-15:0/a-21:0/i-22:0) (SMP55674); Cardiolipin Biosynthesis CL(i-13:0/a-15:0/a-21:0/i-24:0) (SMP55675); Cardiolipin Biosynthesis CL(i-13:0/a-15:0/a-25:0/18:2(9Z,11Z)) (SMP55676); Cardiolipin Biosynthesis CL(i-13:0/a-15:0/a-25:0/a-13:0) (SMP55677); Cardiolipin Biosynthesis CL(i-13:0/a-15:0/a-25:0/a-15:0) (SMP55678); Cardiolipin Biosynthesis CL(i-13:0/a-15:0/a-25:0/a-17:0) (SMP55679); Cardiolipin Biosynthesis CL(i-13:0/a-15:0/a-25:0/a-21:0) (SMP55680); Cardiolipin Biosynthesis CL(i-13:0/a-15:0/a-25:0/a-25:0) (SMP55681); Cardiolipin Biosynthesis CL(i-13:0/a-15:0/a-25:0/i-12:0) (SMP55682); Cardiolipin Biosynthesis CL(i-13:0/a-15:0/a-25:0/i-13:0) (SMP55683); Cardiolipin Biosynthesis CL(i-13:0/a-15:0/a-25:0/i-14:0) (SMP55684); Cardiolipin Biosynthesis CL(i-13:0/a-15:0/a-25:0/i-15:0) (SMP55685); Cardiolipin Biosynthesis CL(i-13:0/a-15:0/a-25:0/i-16:0) (SMP55686); Cardiolipin Biosynthesis CL(i-13:0/a-15:0/a-25:0/i-17:0) (SMP55687); Cardiolipin Biosynthesis CL(i-13:0/a-15:0/a-25:0/i-18:0) (SMP55688); Cardiolipin Biosynthesis CL(i-13:0/a-15:0/a-25:0/i-19:0) (SMP55689); Cardiolipin Biosynthesis CL(i-13:0/a-15:0/a-25:0/i-20:0) (SMP55690); Cardiolipin Biosynthesis CL(i-13:0/a-15:0/a-25:0/i-21:0) (SMP55691); Cardiolipin Biosynthesis CL(i-13:0/a-15:0/a-25:0/i-22:0) (SMP55692); Cardiolipin Biosynthesis CL(i-13:0/a-15:0/a-25:0/i-24:0) (SMP55693); Cardiolipin Biosynthesis CL(i-13:0/a-15:0/i-12:0/18:2(9Z,11Z)) (SMP55694); Cardiolipin Biosynthesis CL(i-13:0/a-15:0/i-12:0/a-13:0) (SMP55695); Cardiolipin Biosynthesis CL(i-13:0/a-15:0/i-12:0/a-15:0) (SMP55696); Cardiolipin Biosynthesis CL(i-13:0/a-15:0/i-12:0/a-17:0) (SMP55697); Cardiolipin Biosynthesis CL(i-13:0/a-15:0/i-12:0/a-21:0) (SMP55698); Cardiolipin Biosynthesis CL(i-13:0/a-15:0/i-12:0/a-25:0) (SMP55699); Cardiolipin Biosynthesis CL(i-13:0/a-15:0/i-12:0/i-12:0) (SMP55700); Cardiolipin Biosynthesis CL(i-13:0/a-15:0/i-12:0/i-13:0) (SMP55701); Cardiolipin Biosynthesis CL(i-13:0/a-15:0/i-12:0/i-14:0) (SMP55702); Cardiolipin Biosynthesis CL(i-13:0/a-15:0/i-12:0/i-15:0) (SMP55703); Cardiolipin Biosynthesis CL(i-13:0/a-15:0/i-12:0/i-16:0) (SMP55704); Cardiolipin Biosynthesis CL(i-13:0/a-15:0/i-12:0/i-17:0) (SMP55705); Cardiolipin Biosynthesis CL(i-13:0/a-15:0/i-12:0/i-18:0) (SMP55706); Cardiolipin Biosynthesis CL(i-13:0/a-15:0/i-12:0/i-19:0) (SMP55707); Cardiolipin Biosynthesis CL(i-13:0/a-15:0/i-12:0/i-20:0) (SMP55708); Cardiolipin Biosynthesis CL(i-13:0/a-15:0/i-12:0/i-21:0) (SMP55709); Cardiolipin Biosynthesis CL(i-13:0/a-15:0/i-12:0/i-22:0) (SMP55710); Cardiolipin Biosynthesis CL(i-13:0/a-15:0/i-12:0/i-24:0) (SMP55711); Cardiolipin Biosynthesis CL(i-13:0/a-15:0/i-13:0/18:2(9Z,11Z)) (SMP55712); Cardiolipin Biosynthesis CL(i-13:0/a-15:0/i-13:0/a-13:0) (SMP55713); Cardiolipin Biosynthesis CL(i-13:0/a-15:0/i-13:0/a-15:0) (SMP55714); Cardiolipin Biosynthesis CL(i-13:0/a-15:0/i-13:0/a-17:0) (SMP55715); Cardiolipin Biosynthesis CL(i-13:0/a-15:0/i-13:0/a-21:0) (SMP55716); Cardiolipin Biosynthesis CL(i-13:0/a-15:0/i-13:0/a-25:0) (SMP55717); Cardiolipin Biosynthesis CL(i-13:0/a-15:0/i-13:0/i-12:0) (SMP55718); Cardiolipin Biosynthesis CL(i-13:0/a-15:0/i-13:0/i-13:0) (SMP55719); Cardiolipin Biosynthesis CL(i-13:0/a-15:0/i-13:0/i-14:0) (SMP55720); Cardiolipin Biosynthesis CL(i-13:0/a-15:0/i-13:0/i-15:0) (SMP55721); Cardiolipin Biosynthesis CL(i-13:0/a-15:0/i-13:0/i-16:0) (SMP55722); Cardiolipin Biosynthesis CL(i-13:0/a-15:0/i-13:0/i-17:0) (SMP55723); Cardiolipin Biosynthesis CL(i-13:0/a-15:0/i-13:0/i-18:0) (SMP55724); Cardiolipin Biosynthesis CL(i-13:0/a-15:0/i-13:0/i-19:0) (SMP55725); Cardiolipin Biosynthesis CL(i-13:0/a-15:0/i-13:0/i-20:0) (SMP55726); Cardiolipin Biosynthesis CL(i-13:0/a-15:0/i-13:0/i-21:0) (SMP55727); Cardiolipin Biosynthesis CL(i-13:0/a-15:0/i-13:0/i-22:0) (SMP55728); Cardiolipin Biosynthesis CL(i-13:0/a-15:0/i-13:0/i-24:0) (SMP55729); Cardiolipin Biosynthesis CL(i-13:0/a-15:0/i-14:0/18:2(9Z,11Z)) (SMP55730); Cardiolipin Biosynthesis CL(i-13:0/a-15:0/i-14:0/a-13:0) (SMP55731); Cardiolipin Biosynthesis CL(i-13:0/a-15:0/i-14:0/a-15:0) (SMP55732); Cardiolipin Biosynthesis CL(i-13:0/a-15:0/i-14:0/a-17:0) (SMP55733); Cardiolipin Biosynthesis CL(i-13:0/a-15:0/i-14:0/a-21:0) (SMP55734); Cardiolipin Biosynthesis CL(i-13:0/a-15:0/i-14:0/a-25:0) (SMP55735); Cardiolipin Biosynthesis CL(i-13:0/a-15:0/i-14:0/i-12:0) (SMP55736); Cardiolipin Biosynthesis CL(i-13:0/a-15:0/i-14:0/i-13:0) (SMP55737); Cardiolipin Biosynthesis CL(i-13:0/a-15:0/i-14:0/i-14:0) (SMP55738); Cardiolipin Biosynthesis CL(i-13:0/a-15:0/i-14:0/i-15:0) (SMP55739); Cardiolipin Biosynthesis CL(i-13:0/a-15:0/i-14:0/i-16:0) (SMP55740); Cardiolipin Biosynthesis CL(i-13:0/a-15:0/i-14:0/i-17:0) (SMP55741); Cardiolipin Biosynthesis CL(i-13:0/a-15:0/i-14:0/i-18:0) (SMP55742); Cardiolipin Biosynthesis CL(i-13:0/a-15:0/i-14:0/i-19:0) (SMP55743); Cardiolipin Biosynthesis CL(i-13:0/a-15:0/i-14:0/i-20:0) (SMP55744); Cardiolipin Biosynthesis CL(i-13:0/a-15:0/i-14:0/i-21:0) (SMP55745); Cardiolipin Biosynthesis CL(i-13:0/a-15:0/i-14:0/i-22:0) (SMP55746); Cardiolipin Biosynthesis CL(i-13:0/a-15:0/i-14:0/i-24:0) (SMP55747); Cardiolipin Biosynthesis CL(i-13:0/a-15:0/i-15:0/18:2(9Z,11Z)) (SMP55748); Cardiolipin Biosynthesis CL(i-13:0/a-15:0/i-15:0/a-13:0) (SMP55749); Cardiolipin Biosynthesis CL(i-13:0/a-15:0/i-15:0/a-15:0) (SMP55750); Cardiolipin Biosynthesis CL(i-13:0/a-15:0/i-15:0/a-17:0) (SMP55751); Cardiolipin Biosynthesis CL(i-13:0/a-15:0/i-15:0/a-21:0) (SMP55752); Cardiolipin Biosynthesis CL(i-13:0/a-15:0/i-15:0/a-25:0) (SMP55753); Cardiolipin Biosynthesis CL(i-13:0/a-15:0/i-15:0/i-12:0) (SMP55754); Cardiolipin Biosynthesis CL(i-13:0/a-15:0/i-15:0/i-13:0) (SMP55755); Cardiolipin Biosynthesis CL(i-13:0/a-15:0/i-15:0/i-14:0) (SMP55756); Cardiolipin Biosynthesis CL(i-13:0/a-15:0/i-15:0/i-15:0) (SMP55757); Cardiolipin Biosynthesis CL(i-13:0/a-15:0/i-15:0/i-16:0) (SMP55758); Cardiolipin Biosynthesis CL(i-13:0/a-15:0/i-15:0/i-17:0) (SMP55759); Cardiolipin Biosynthesis CL(i-13:0/a-15:0/i-15:0/i-18:0) (SMP55760); Cardiolipin Biosynthesis CL(i-13:0/a-15:0/i-15:0/i-19:0) (SMP55761); Cardiolipin Biosynthesis CL(i-13:0/a-15:0/i-15:0/i-20:0) (SMP55762); Cardiolipin Biosynthesis CL(i-13:0/a-15:0/i-15:0/i-21:0) (SMP55763); Cardiolipin Biosynthesis CL(i-13:0/a-15:0/i-15:0/i-22:0) (SMP55764); Cardiolipin Biosynthesis CL(i-13:0/a-15:0/i-15:0/i-24:0) (SMP55765); Cardiolipin Biosynthesis CL(i-13:0/a-15:0/i-16:0/18:2(9Z,11Z)) (SMP55766); Cardiolipin Biosynthesis CL(i-13:0/a-15:0/i-16:0/a-13:0) (SMP55767); Cardiolipin Biosynthesis CL(i-13:0/a-15:0/i-16:0/a-15:0) (SMP55768); Cardiolipin Biosynthesis CL(i-13:0/a-15:0/i-16:0/a-17:0) (SMP55769); Cardiolipin Biosynthesis CL(i-13:0/a-15:0/i-16:0/a-21:0) (SMP55770); Cardiolipin Biosynthesis CL(i-13:0/a-15:0/i-16:0/a-25:0) (SMP55771); Cardiolipin Biosynthesis CL(i-13:0/a-15:0/i-16:0/i-12:0) (SMP55772); Cardiolipin Biosynthesis CL(i-13:0/a-15:0/i-16:0/i-13:0) (SMP55773); Cardiolipin Biosynthesis CL(i-13:0/a-15:0/i-16:0/i-14:0) (SMP55774); Cardiolipin Biosynthesis CL(i-13:0/a-15:0/i-16:0/i-15:0) (SMP55775); Cardiolipin Biosynthesis CL(i-13:0/a-15:0/i-16:0/i-16:0) (SMP55776); Cardiolipin Biosynthesis CL(i-13:0/a-15:0/i-16:0/i-17:0) (SMP55777); Cardiolipin Biosynthesis CL(i-13:0/a-15:0/i-16:0/i-18:0) (SMP55778); Cardiolipin Biosynthesis CL(i-13:0/a-15:0/i-16:0/i-19:0) (SMP55779); Cardiolipin Biosynthesis CL(i-13:0/a-15:0/i-16:0/i-20:0) (SMP55780); Cardiolipin Biosynthesis CL(i-13:0/a-15:0/i-16:0/i-21:0) (SMP55781); Cardiolipin Biosynthesis CL(i-13:0/a-15:0/i-16:0/i-22:0) (SMP55782); Cardiolipin Biosynthesis CL(i-13:0/a-15:0/i-16:0/i-24:0) (SMP55783); Cardiolipin Biosynthesis CL(i-13:0/a-15:0/i-17:0/18:2(9Z,11Z)) (SMP55784); Cardiolipin Biosynthesis CL(i-13:0/a-15:0/i-17:0/a-13:0) (SMP55785); Cardiolipin Biosynthesis CL(i-13:0/a-15:0/i-17:0/a-15:0) (SMP55786); Cardiolipin Biosynthesis CL(i-13:0/a-15:0/i-17:0/a-17:0) (SMP55787); Cardiolipin Biosynthesis CL(i-13:0/a-15:0/i-17:0/a-21:0) (SMP55788); Cardiolipin Biosynthesis CL(i-13:0/a-15:0/i-17:0/a-25:0) (SMP55789); Cardiolipin Biosynthesis CL(i-13:0/a-15:0/i-17:0/i-12:0) (SMP55790); Cardiolipin Biosynthesis CL(i-13:0/a-15:0/i-17:0/i-13:0) (SMP55791); Cardiolipin Biosynthesis CL(i-13:0/a-15:0/i-17:0/i-14:0) (SMP55792); Cardiolipin Biosynthesis CL(i-13:0/a-15:0/i-17:0/i-15:0) (SMP55793); Cardiolipin Biosynthesis CL(i-13:0/a-15:0/i-17:0/i-16:0) (SMP55794); Cardiolipin Biosynthesis CL(i-13:0/a-15:0/i-17:0/i-17:0) (SMP55795); Cardiolipin Biosynthesis CL(i-13:0/a-15:0/i-17:0/i-18:0) (SMP55796); Cardiolipin Biosynthesis CL(i-13:0/a-15:0/i-17:0/i-19:0) (SMP55797); Cardiolipin Biosynthesis CL(i-13:0/a-15:0/i-17:0/i-20:0) (SMP55798); Cardiolipin Biosynthesis CL(i-13:0/a-15:0/i-17:0/i-21:0) (SMP55799); Cardiolipin Biosynthesis CL(i-13:0/a-15:0/i-17:0/i-22:0) (SMP55800); Cardiolipin Biosynthesis CL(i-13:0/a-15:0/i-17:0/i-24:0) (SMP55801); Cardiolipin Biosynthesis CL(i-13:0/a-15:0/i-18:0/18:2(9Z,11Z)) (SMP55802); Cardiolipin Biosynthesis CL(i-13:0/a-15:0/i-18:0/a-13:0) (SMP55803); Cardiolipin Biosynthesis CL(i-13:0/a-15:0/i-18:0/a-15:0) (SMP55804); Cardiolipin Biosynthesis CL(i-13:0/a-15:0/i-18:0/a-17:0) (SMP55805); Cardiolipin Biosynthesis CL(i-13:0/a-15:0/i-18:0/a-21:0) (SMP55806); Cardiolipin Biosynthesis CL(i-13:0/a-15:0/i-18:0/a-25:0) (SMP55807); Cardiolipin Biosynthesis CL(i-13:0/a-15:0/i-18:0/i-12:0) (SMP55808); Cardiolipin Biosynthesis CL(i-13:0/a-15:0/i-18:0/i-13:0) (SMP55809); Cardiolipin Biosynthesis CL(i-13:0/a-15:0/i-18:0/i-14:0) (SMP55810); Cardiolipin Biosynthesis CL(i-13:0/a-15:0/i-18:0/i-15:0) (SMP55811); Cardiolipin Biosynthesis CL(i-13:0/a-15:0/i-18:0/i-16:0) (SMP55812); Cardiolipin Biosynthesis CL(i-13:0/a-15:0/i-18:0/i-17:0) (SMP55813); Cardiolipin Biosynthesis CL(i-13:0/a-15:0/i-18:0/i-18:0) (SMP55814); Cardiolipin Biosynthesis CL(i-13:0/a-15:0/i-18:0/i-19:0) (SMP55815); Cardiolipin Biosynthesis CL(i-13:0/a-15:0/i-18:0/i-20:0) (SMP55816); Cardiolipin Biosynthesis CL(i-13:0/a-15:0/i-18:0/i-21:0) (SMP55817); Cardiolipin Biosynthesis CL(i-13:0/a-15:0/i-18:0/i-22:0) (SMP55819); Cardiolipin Biosynthesis CL(i-13:0/a-15:0/i-18:0/i-24:0) (SMP55820); Cardiolipin Biosynthesis CL(i-13:0/a-15:0/i-19:0/18:2(9Z,11Z)) (SMP55821); Cardiolipin Biosynthesis CL(i-13:0/a-15:0/i-19:0/a-13:0) (SMP55822); Cardiolipin Biosynthesis CL(i-13:0/a-15:0/i-19:0/a-15:0) (SMP55823); Cardiolipin Biosynthesis CL(i-13:0/a-15:0/i-19:0/a-17:0) (SMP55824); Cardiolipin Biosynthesis CL(i-13:0/a-15:0/i-19:0/a-21:0) (SMP55985); Cardiolipin Biosynthesis CL(i-13:0/a-15:0/i-19:0/a-25:0) (SMP55825); Cardiolipin Biosynthesis CL(i-13:0/a-15:0/i-19:0/i-12:0) (SMP55826); Cardiolipin Biosynthesis CL(i-13:0/a-15:0/i-19:0/i-13:0) (SMP55827); Cardiolipin Biosynthesis CL(i-13:0/a-15:0/i-19:0/i-14:0) (SMP55828); Cardiolipin Biosynthesis CL(i-13:0/a-15:0/i-19:0/i-15:0) (SMP55829); Cardiolipin Biosynthesis CL(i-13:0/a-15:0/i-19:0/i-16:0) (SMP55830); Cardiolipin Biosynthesis CL(i-13:0/a-15:0/i-19:0/i-17:0) (SMP55831); Cardiolipin Biosynthesis CL(i-13:0/a-15:0/i-19:0/i-18:0) (SMP55832); Cardiolipin Biosynthesis CL(i-13:0/a-15:0/i-19:0/i-19:0) (SMP55833); Cardiolipin Biosynthesis CL(i-13:0/a-15:0/i-19:0/i-20:0) (SMP55834); Cardiolipin Biosynthesis CL(i-13:0/a-15:0/i-19:0/i-21:0) (SMP55835); Cardiolipin Biosynthesis CL(i-13:0/a-15:0/i-19:0/i-22:0) (SMP55836); Cardiolipin Biosynthesis CL(i-13:0/a-15:0/i-19:0/i-24:0) (SMP55837); Cardiolipin Biosynthesis CL(i-13:0/a-15:0/i-20:0/18:2(9Z,11Z)) (SMP55838); Cardiolipin Biosynthesis CL(i-13:0/a-15:0/i-20:0/a-13:0) (SMP55839); Cardiolipin Biosynthesis CL(i-13:0/a-15:0/i-20:0/a-15:0) (SMP55840); Cardiolipin Biosynthesis CL(i-13:0/a-15:0/i-20:0/a-17:0) (SMP55841); Cardiolipin Biosynthesis CL(i-13:0/a-15:0/i-20:0/a-21:0) (SMP55842); Cardiolipin Biosynthesis CL(i-13:0/a-15:0/i-20:0/a-25:0) (SMP55843); Cardiolipin Biosynthesis CL(i-13:0/a-15:0/i-20:0/i-12:0) (SMP55844); Cardiolipin Biosynthesis CL(i-13:0/a-15:0/i-20:0/i-13:0) (SMP55845); Cardiolipin Biosynthesis CL(i-13:0/a-15:0/i-20:0/i-14:0) (SMP55846); Cardiolipin Biosynthesis CL(i-13:0/a-15:0/i-20:0/i-15:0) (SMP55847); Cardiolipin Biosynthesis CL(i-13:0/a-15:0/i-20:0/i-16:0) (SMP55848); Cardiolipin Biosynthesis CL(i-13:0/a-15:0/i-20:0/i-17:0) (SMP55849); Cardiolipin Biosynthesis CL(i-13:0/a-15:0/i-20:0/i-18:0) (SMP55850); Cardiolipin Biosynthesis CL(i-13:0/a-15:0/i-20:0/i-19:0) (SMP55851); Cardiolipin Biosynthesis CL(i-13:0/a-15:0/i-20:0/i-20:0) (SMP55852); Cardiolipin Biosynthesis CL(i-13:0/a-15:0/i-20:0/i-21:0) (SMP55853); Cardiolipin Biosynthesis CL(i-13:0/a-15:0/i-20:0/i-22:0) (SMP55854); Cardiolipin Biosynthesis CL(i-13:0/a-15:0/i-20:0/i-24:0) (SMP55855); Cardiolipin Biosynthesis CL(i-13:0/a-15:0/i-21:0/18:2(9Z,11Z)) (SMP55856); Cardiolipin Biosynthesis CL(i-13:0/a-15:0/i-21:0/a-13:0) (SMP55857); Cardiolipin Biosynthesis CL(i-13:0/a-15:0/i-21:0/a-15:0) (SMP55858); Cardiolipin Biosynthesis CL(i-13:0/a-15:0/i-21:0/a-17:0) (SMP55859); Cardiolipin Biosynthesis CL(i-13:0/a-15:0/i-21:0/a-21:0) (SMP55860); Cardiolipin Biosynthesis CL(i-13:0/a-15:0/i-21:0/a-25:0) (SMP55861); Cardiolipin Biosynthesis CL(i-13:0/a-15:0/i-21:0/i-12:0) (SMP55862); Cardiolipin Biosynthesis CL(i-13:0/a-15:0/i-21:0/i-13:0) (SMP55863); Cardiolipin Biosynthesis CL(i-13:0/a-15:0/i-21:0/i-14:0) (SMP55864); Cardiolipin Biosynthesis CL(i-13:0/a-15:0/i-21:0/i-15:0) (SMP55865); Cardiolipin Biosynthesis CL(i-13:0/a-15:0/i-21:0/i-16:0) (SMP55866); Cardiolipin Biosynthesis CL(i-13:0/a-15:0/i-21:0/i-17:0) (SMP55867); Cardiolipin Biosynthesis CL(i-13:0/a-15:0/i-21:0/i-18:0) (SMP55868); Cardiolipin Biosynthesis CL(i-13:0/a-15:0/i-21:0/i-19:0) (SMP55869); Cardiolipin Biosynthesis CL(i-13:0/a-15:0/i-21:0/i-20:0) (SMP55870); Cardiolipin Biosynthesis CL(i-13:0/a-15:0/i-21:0/i-21:0) (SMP55871); Cardiolipin Biosynthesis CL(i-13:0/a-15:0/i-21:0/i-22:0) (SMP55872); Cardiolipin Biosynthesis CL(i-13:0/a-15:0/i-21:0/i-24:0) (SMP55873); Cardiolipin Biosynthesis CL(i-13:0/a-15:0/i-22:0/18:2(9Z,11Z)) (SMP55874); Cardiolipin Biosynthesis CL(i-13:0/a-15:0/i-22:0/a-13:0) (SMP55875); Cardiolipin Biosynthesis CL(i-13:0/a-15:0/i-22:0/a-15:0) (SMP55876); Cardiolipin Biosynthesis CL(i-13:0/a-15:0/i-22:0/a-17:0) (SMP55877); Cardiolipin Biosynthesis CL(i-13:0/a-15:0/i-22:0/a-21:0) (SMP55878); Cardiolipin Biosynthesis CL(i-13:0/a-15:0/i-22:0/a-25:0) (SMP55879); Cardiolipin Biosynthesis CL(i-13:0/a-15:0/i-22:0/i-12:0) (SMP55880); Cardiolipin Biosynthesis CL(i-13:0/a-15:0/i-22:0/i-13:0) (SMP55881); Cardiolipin Biosynthesis CL(i-13:0/a-15:0/i-22:0/i-15:0) (SMP55882); Cardiolipin Biosynthesis CL(i-13:0/a-15:0/i-22:0/i-16:0) (SMP55883); Cardiolipin Biosynthesis CL(i-13:0/a-15:0/i-22:0/i-17:0) (SMP55884); Cardiolipin Biosynthesis CL(i-13:0/a-15:0/i-22:0/i-18:0) (SMP55885); Cardiolipin Biosynthesis CL(i-13:0/a-15:0/i-22:0/i-19:0) (SMP55986); Cardiolipin Biosynthesis CL(i-13:0/a-15:0/i-22:0/i-20:0) (SMP55886); Cardiolipin Biosynthesis CL(i-13:0/a-15:0/i-22:0/i-21:0) (SMP55887); Cardiolipin Biosynthesis CL(i-13:0/a-15:0/i-22:0/i-22:0) (SMP55888); Cardiolipin Biosynthesis CL(i-13:0/a-15:0/i-22:0/i-24:0) (SMP55889); Cardiolipin Biosynthesis CL(i-13:0/a-15:0/i-24:0/18:2(9Z,11Z)) (SMP55890); Cardiolipin Biosynthesis CL(i-13:0/a-15:0/i-24:0/a-13:0) (SMP55891); Cardiolipin Biosynthesis CL(i-13:0/a-15:0/i-24:0/a-15:0) (SMP55892); Cardiolipin Biosynthesis CL(i-13:0/a-15:0/i-24:0/a-17:0) (SMP55893); Cardiolipin Biosynthesis CL(i-13:0/a-15:0/i-24:0/a-21:0) (SMP55894); Cardiolipin Biosynthesis CL(i-13:0/a-15:0/i-24:0/a-25:0) (SMP55895); Cardiolipin Biosynthesis CL(i-13:0/a-15:0/i-24:0/i-12:0) (SMP55896); Cardiolipin Biosynthesis CL(i-13:0/a-15:0/i-24:0/i-13:0) (SMP55897); Cardiolipin Biosynthesis CL(i-13:0/a-15:0/i-24:0/i-14:0) (SMP55898); Cardiolipin Biosynthesis CL(i-13:0/a-15:0/i-24:0/i-15:0) (SMP55899); Cardiolipin Biosynthesis CL(i-13:0/a-15:0/i-24:0/i-16:0) (SMP55900); Cardiolipin Biosynthesis CL(i-13:0/a-15:0/i-24:0/i-17:0) (SMP55901); Cardiolipin Biosynthesis CL(i-13:0/a-15:0/i-24:0/i-18:0) (SMP55902); Cardiolipin Biosynthesis CL(i-13:0/a-15:0/i-24:0/i-19:0) (SMP55903); Cardiolipin Biosynthesis CL(i-13:0/a-15:0/i-24:0/i-20:0) (SMP55904); Cardiolipin Biosynthesis CL(i-13:0/a-15:0/i-24:0/i-21:0) (SMP55905); Cardiolipin Biosynthesis CL(i-13:0/a-15:0/i-24:0/i-22:0) (SMP55906); Cardiolipin Biosynthesis CL(i-13:0/a-15:0/i-24:0/i-24:0) (SMP55907); Cardiolipin Biosynthesis CL(i-13:0/a-17:0/18:2(9Z,11Z)/18:2(9Z,11Z)) (SMP55908); Cardiolipin Biosynthesis CL(i-13:0/a-17:0/18:2(9Z,11Z)/a-13:0) (SMP55909); Cardiolipin Biosynthesis CL(i-13:0/a-17:0/18:2(9Z,11Z)/a-15:0) (SMP55910); Cardiolipin Biosynthesis CL(i-13:0/a-17:0/18:2(9Z,11Z)/a-17:0) (SMP55911); Cardiolipin Biosynthesis CL(i-13:0/a-17:0/18:2(9Z,11Z)/a-21:0) (SMP55912); Cardiolipin Biosynthesis CL(i-13:0/a-17:0/18:2(9Z,11Z)/a-25:0) (SMP55913); Cardiolipin Biosynthesis CL(i-13:0/a-17:0/18:2(9Z,11Z)/i-12:0) (SMP55914); Cardiolipin Biosynthesis CL(i-13:0/a-17:0/18:2(9Z,11Z)/i-13:0) (SMP55915); Cardiolipin Biosynthesis CL(i-13:0/a-17:0/18:2(9Z,11Z)/i-14:0) (SMP55916); Cardiolipin Biosynthesis CL(i-13:0/a-17:0/18:2(9Z,11Z)/i-15:0) (SMP55917); Cardiolipin Biosynthesis CL(i-13:0/a-17:0/18:2(9Z,11Z)/i-16:0) (SMP55918); Cardiolipin Biosynthesis CL(i-13:0/a-17:0/18:2(9Z,11Z)/i-17:0) (SMP55919); Cardiolipin Biosynthesis CL(i-13:0/a-17:0/18:2(9Z,11Z)/i-18:0) (SMP55920); Cardiolipin Biosynthesis CL(i-13:0/a-17:0/18:2(9Z,11Z)/i-19:0) (SMP55921); Cardiolipin Biosynthesis CL(i-13:0/a-17:0/18:2(9Z,11Z)/i-20:0) (SMP55922); Cardiolipin Biosynthesis CL(i-13:0/a-17:0/18:2(9Z,11Z)/i-21:0) (SMP55923); Cardiolipin Biosynthesis CL(i-13:0/a-17:0/18:2(9Z,11Z)/i-22:0) (SMP55924); Cardiolipin Biosynthesis CL(i-13:0/a-17:0/18:2(9Z,11Z)/i-24:0) (SMP55925); Cardiolipin Biosynthesis CL(i-13:0/a-17:0/a-13:0/18:2(9Z,11Z)) (SMP55926); Cardiolipin Biosynthesis CL(i-13:0/a-17:0/a-13:0/a-13:0) (SMP55927); Cardiolipin Biosynthesis CL(i-13:0/a-17:0/a-13:0/a-15:0) (SMP55928); Cardiolipin Biosynthesis CL(i-13:0/a-17:0/a-13:0/a-17:0) (SMP55929); Cardiolipin Biosynthesis CL(i-13:0/a-17:0/a-13:0/a-21:0) (SMP55930); Cardiolipin Biosynthesis CL(i-13:0/a-17:0/a-13:0/a-25:0) (SMP55931); Cardiolipin Biosynthesis CL(i-13:0/a-17:0/a-13:0/i-12:0) (SMP55932); Cardiolipin Biosynthesis CL(i-13:0/a-17:0/a-13:0/i-13:0) (SMP55933); Cardiolipin Biosynthesis CL(i-13:0/a-17:0/a-13:0/i-14:0) (SMP55934); Cardiolipin Biosynthesis CL(i-13:0/a-17:0/a-13:0/i-15:0) (SMP55935); Cardiolipin Biosynthesis CL(i-13:0/a-17:0/a-13:0/i-16:0) (SMP55936); Cardiolipin Biosynthesis CL(i-13:0/a-17:0/a-13:0/i-17:0) (SMP55937); Cardiolipin Biosynthesis CL(i-13:0/a-17:0/a-13:0/i-18:0) (SMP55938); Cardiolipin Biosynthesis CL(i-13:0/a-17:0/a-13:0/i-19:0) (SMP55939); Cardiolipin Biosynthesis CL(i-13:0/a-17:0/a-13:0/i-20:0) (SMP55940); Cardiolipin Biosynthesis CL(i-13:0/a-17:0/a-13:0/i-21:0) (SMP55941); Cardiolipin Biosynthesis CL(i-13:0/a-17:0/a-13:0/i-22:0) (SMP55942); Cardiolipin Biosynthesis CL(i-13:0/a-17:0/a-13:0/i-24:0) (SMP55943); Cardiolipin Biosynthesis CL(i-13:0/a-17:0/a-15:0/18:2(9Z,11Z)) (SMP55944); Cardiolipin Biosynthesis CL(i-13:0/a-17:0/a-15:0/a-13:0) (SMP55945); Cardiolipin Biosynthesis CL(i-13:0/a-17:0/a-15:0/a-15:0) (SMP55946); Cardiolipin Biosynthesis CL(i-13:0/a-17:0/a-15:0/a-17:0) (SMP55947); Cardiolipin Biosynthesis CL(i-13:0/a-17:0/a-15:0/a-21:0) (SMP55948); Cardiolipin Biosynthesis CL(i-13:0/a-17:0/a-15:0/a-25:0) (SMP55949); Cardiolipin Biosynthesis CL(i-13:0/a-17:0/a-15:0/i-12:0) (SMP55950); Cardiolipin Biosynthesis CL(i-13:0/a-17:0/a-15:0/i-13:0) (SMP55951); Cardiolipin Biosynthesis CL(i-13:0/a-17:0/a-15:0/i-14:0) (SMP55952); Cardiolipin Biosynthesis CL(i-13:0/a-17:0/a-15:0/i-15:0) (SMP55953); Cardiolipin Biosynthesis CL(i-13:0/a-17:0/a-15:0/i-16:0) (SMP55954); Cardiolipin Biosynthesis CL(i-13:0/a-17:0/a-15:0/i-17:0) (SMP55955); Cardiolipin Biosynthesis CL(i-13:0/a-17:0/a-15:0/i-18:0) (SMP55956); Cardiolipin Biosynthesis CL(i-13:0/a-17:0/a-15:0/i-19:0) (SMP55957); Cardiolipin Biosynthesis CL(i-13:0/a-17:0/a-15:0/i-20:0) (SMP55958); Cardiolipin Biosynthesis CL(i-13:0/a-17:0/a-15:0/i-21:0) (SMP55959); Cardiolipin Biosynthesis CL(i-13:0/a-17:0/a-15:0/i-22:0) (SMP55960); Cardiolipin Biosynthesis CL(i-13:0/a-17:0/a-15:0/i-24:0) (SMP55961); Cardiolipin Biosynthesis CL(i-13:0/a-17:0/a-17:0/18:2(9Z,11Z)) (SMP55962); Cardiolipin Biosynthesis CL(i-13:0/a-17:0/a-17:0/a-13:0) (SMP55963); Cardiolipin Biosynthesis CL(i-13:0/a-17:0/a-17:0/a-15:0) (SMP55964); Cardiolipin Biosynthesis CL(i-13:0/a-17:0/a-17:0/a-17:0) (SMP55965); Cardiolipin Biosynthesis CL(i-13:0/a-17:0/a-17:0/a-21:0) (SMP55966); Cardiolipin Biosynthesis CL(i-13:0/a-17:0/a-17:0/a-25:0) (SMP55967); Cardiolipin Biosynthesis CL(i-13:0/a-17:0/a-17:0/i-12:0) (SMP55968)